One subsystem of AGORA2 Escherichia coli O104 H4 str 11 02913, a genome-scale metabolic model of Escherichia coli O104 H4 str 11 02913, version 2.01: 16 reactions and 18 genes.

1. ATP phosphoribosyltransferase, EC 2.4.2.17
   ATP + 5-Phospho-alpha-D-ribose 1-diphosphate → Diphosphate + 1-(5-Phosphoribosyl)-ATP  (cytosol)
   Genes: 1240774.3.4836_1.peg
   MetaNetX MNXR68424

2. phosphoribosyl-ATP pyrophosphatase, EC 3.6.1.31
   H2O + 1-(5-Phosphoribosyl)-ATP → H+ + Diphosphate + 1-(5-Phosphoribosyl)-AMP  (cytosol)
   Genes: 1240774.3.4843_5_4.peg
   MetaNetX MNXR4426

3. phosphoribosyl-AMP cyclohydrolase, EC 3.5.4.19
   H2O + 1-(5-Phosphoribosyl)-AMP → 1-(5-Phosphoribosyl)-5-[(5-phosphoribosylamino)methylideneamino]imidazole-4-carboxamide  (cytosol)
   Genes: 1240774.3.4843_5_4.peg
   MetaNetX MNXR4424

4. 1-(5-phosphoribosyl)-5-[(5-phosphoribosylamino)methylideneamino)imidazole-4-carboxamide isomerase, EC 5.3.1.16
   1-(5-Phosphoribosyl)-5-[(5-phosphoribosylamino)methylideneamino]imidazole-4-carboxamide ⇌ 5-[(5-phospho-1-deoxyribulos-1-ylamino)methylideneamino]-1-(5-phosphoribosyl)imidazole-4-carboxamide  (cytosol)
   Genes: 1240774.3.4841_6.peg
   MetaNetX MNXR4439

5. Imidazole-glycerol-3-phosphate synthase, EC 2.4.2.-
   L-glutamine + 5-[(5-phospho-1-deoxyribulos-1-ylamino)methylideneamino]-1-(5-phosphoribosyl)imidazole-4-carboxamide → 5-Amino-1-(5-Phospho-D-ribosyl)imidazole-4-carboxamide + D-erythro-1-(Imidazol-4-yl)glycerol 3-phosphate + L-glutamate + H+  (cytosol)
   Genes: 1240774.3.4840_7.peg
   MetaNetX MNXR31741

6. imidazoleglycerol-phosphate dehydratase, EC 4.2.1.19
   D-erythro-1-(Imidazol-4-yl)glycerol 3-phosphate → H2O + 3-(Imidazol-4-yl)-2-oxopropyl phosphate  (cytosol)
   Genes: 1240774.3.4839_11_8.peg
   MetaNetX MNXR3090

7. Histidinol-phosphate aminotransferase (EC 2.6.1.9)
   2-Oxoglutarate + L-Histidinol phosphate ⇌ L-glutamate + 3-(Imidazol-4-yl)-2-oxopropyl phosphate  (cytosol)
   Genes: 1240774.3.4838_9.peg
   MetaNetX MNXR31722

8. formimidoylglutamase, EC 3.5.3.8
   N-Formimidoyl-L-glutamate + H2O + H+ → Formamide + L-glutamate  (cytosol)
   Genes: BAE57_RS09600
   MetaNetX MNXR33152

9. histidinol-phosphatase, EC 3.1.3.15
   H2O + L-Histidinol phosphate → L-Histidinol + phosphate  (cytosol)
   Genes: 1240774.3.4839_11_8.peg
   MetaNetX MNXR2969

10. histidinol dehydrogenase, EC 1.1.1.23
   H2O + L-Histidinol + 2 NAD+ → 3 H+ + L-histidine + 2 NADH  (cytosol)
   Genes: 1240774.3.4837_15.peg
   MetaNetX MNXR2968

11. Histidine Decarboxylase, EC 4.1.1.22, 4.1.1.28
   H+ + L-histidine → CO2 + Histamine  (cytosol)
   Genes: WP_001005579.1 or BAE57_RS09330
   Rhea 20843; KEGG R01167; MetaNetX MNXR100581

12. L-histidinol:NAD+ oxidoreductase
   L-Histidinol + NAD+ ⇌ H+ + L-Histidinal + NADH  (cytosol)
   Genes: (WP_001386882.1 or BAE57_RS24160) or (WP_001386882.1 or BAE57_RS24160)
   MetaNetX MNXR58251

13. L-histidinal:NAD+ oxidoreductase
   H2O + L-Histidinal + NAD+ → 2 H+ + L-histidine + NADH  (cytosol)
   Genes: (BAE57_RS24160 or WP_001386882.1) or (BAE57_RS24160 or WP_001386882.1)
   MetaNetX MNXR59227

14. Imidazole Acetaldeyde Dehydrogenase, EC 1.2.1.3
   H2O + imidazole-4-acetaldehyde + NAD+ → 2 H+ + imidazol-4-ylacetate + NADH  (cytosol)
   Genes: WP_000115944.1 or WP_000183978.1 or WP_001075711.1 or WP_000153502.1
   Rhea 31062; KEGG R04065; MetaNetX MNXR95745

15. iad[c] amidohydrolase, EC 3.5.1.4
   H2O + Indole-3-acetamide → indole-3-acetate + Ammonium  (cytosol)
   Genes: BAE57_RS13360
   MetaNetX MNXR81679

16. N-Formyl-L-aspartate amidohydrolase
   H2O + N-Formyl-L-aspartate ⇌ L-aspartate + Formate  (cytosol)
   Genes: BAE57_RS22270

Subsystem: Histidine metabolism